Path2Models BMID000000141565: Pantothenate and CoA biosynthesis
Organism: Treponema succinifaciens (strain ATCC 33096 / DSM 2489 / 6091)
15 reactions and 21 genes.
The model assigns no subsystems; reactions are grouped by the KEGG pathway of their KEGG reaction, so a group may be only a fragment of its pathway. Arrows are two-way because the pipeline did not curate directions.

1. pyruvate:pyruvate acetaldehydetransferase (decarboxylating), EC 2.2.1.6, 4.1.3.18
   H(+) + 2 pyruvate <-> CO(2) + 2-acetyllactate  (intracellular)
   Genes: ilvN [Tresu_0381] or ilvB [Tresu_1469] or ilvB [Tresu_2055] or MetaCyc_GHSS_384_MONOMER or MetaCyc_GHSS_1507_MONOMER or MetaCyc_GHSS_2095_MONOMER
   KEGG R00006, R00226

2. 2,3-Dihydroxy-3-methylbutanoate:NADP+ oxidoreductase (isomerizing), EC 1.1.1.86
   H(+) + 2-acetyllactate + NADPH <-> NADP(+) + 2,3-dihydroxy-3-methylbutanoate  (intracellular)
   Genes: ilvC [Tresu_0805] or MetaCyc_GHSS_813_MONOMER
   KEGG R03051, R04439

3. 2,3-Dihydroxy-3-methylbutanoate hydro-lyase, EC 4.2.1.9
   2,3-dihydroxy-3-methylbutanoate <-> H2O + 3-methyl-2-oxobutanoate  (intracellular)
   Genes: ilvD [Tresu_2056] or MetaCyc_GHSS_2096_MONOMER
   KEGG R01209, R04441

4. L-Valine:2-oxoglutarate aminotransferase, EC 2.6.1.42, 2.6.1.6
   3-methyl-2-oxobutanoate + L-glutamate <-> L-valine zwitterion + 2-oxoglutarate  (intracellular)
   Genes: TRESU_RS10980 [Tresu_2160] or TRESU_RS10760 [Tresu_2116] or MetaCyc_GHSS_2202_MONOMER
   KEGG R01214

5. N-[(R)-4'-Phosphopantothenoyl]-L-cysteine carboxy-lyase, EC 4.1.1.36
   H(+) + N-[(R)-4-phosphonatopantothenoyl]-L-cysteinate <-> CO(2) + D-pantetheine 4'-phosphate  (intracellular)
   Genes: coaBC [Tresu_2360] or MetaCyc_GHSS_2404_MONOMER
   KEGG R03269

6. ATP:pantothenate 4'-phosphotransferase, EC 2.7.1.33, 2.7.1.34
   H(+) + D-pantetheine 4'-phosphate + ADP <-> pantetheine + ATP  (intracellular)
   Genes: TRESU_RS05775 [Tresu_1135]
   KEGG R02971

7. ATP:pantetheine-4'-phosphate adenylyltransferase, EC 2.7.7.3
   H(+) + ATP + D-pantetheine 4'-phosphate <-> diphosphate(3-) + 3'-dephospho-CoA(2-)  (intracellular)
   Genes: coaD [Tresu_1212] or MetaCyc_GHSS_1235_MONOMER
   KEGG R03035

8. ATP:dephospho-CoA 3'-phosphotransferase, EC 2.7.1.24
   H(+) + CoA + ADP <-> ATP + 3'-dephospho-CoA(2-)  (intracellular)
   Genes: coaE [Tresu_0448] or MetaCyc_GHSS_457_MONOMER
   KEGG R00130

9. Dephospho-CoA nucleotidohydrolase, EC 3.6.1.9
   H2O + 3'-dephospho-CoA(2-) <-> 2 H(+) + AMP + D-pantetheine 4'-phosphate  (intracellular)
   Genes: coaD [Tresu_1212]
   KEGG R03036

10. [Acyl-carrier-protein] 4'-pantetheine-phosphohydrolase, EC 3.1.4.14
   H2O + holo-[acyl-carrier protein] <-> apo-[acyl-carrier protein] + D-pantetheine 4'-phosphate  (intracellular)
   KEGG R01623

11. CoA:apo-[acyl-carrier-protein] pantetheinephosphotransferase, EC 2.7.8.-, 2.7.8.7
   CoA + apo-[acyl-carrier protein] <-> adenosine 3',5'-bisphosphate + holo-[acyl-carrier protein]  (intracellular)
   Genes: acpS [Tresu_1154] or MetaCyc_GHSS_1175_MONOMER
   KEGG R01625

12. (R)-4'-Phosphopantothenate:L-cysteine ligase, EC 6.3.2.5
   H(+) + diphosphate(3-) + AMP + N-[(R)-4-phosphonatopantothenoyl]-L-cysteinate <-> ATP + (R)-4'-phosphopantothenate + L-cysteine zwitterion  (intracellular)
   Genes: coaBC [Tresu_2360]
   KEGG R04230

13. (R)-4'-Phosphopantothenate:L-cysteine ligase, EC 6.3.2.5
   (R)-4'-phosphopantothenate + L-cysteine zwitterion + CTP(3-) <-> H(+) + diphosphate(3-) + CMP + N-[(R)-4-phosphonatopantothenoyl]-L-cysteinate  (intracellular)
   Genes: coaBC [Tresu_2360] or MetaCyc_GHSS_2404_MONOMER
   KEGG R04231

14. ATP:pantothenate 4'-phosphotransferase, EC 2.7.1.33
   H(+) + N-[(R)-4-phosphonatopantothenoyl]-L-cysteinate + ADP <-> ATP + N-[(R)-pantothenoyl]-L-cysteinate  (intracellular)
   Genes: TRESU_RS05775 [Tresu_1135]
   KEGG R04391

15. ATP:pantothenate 4'-phosphotransferase, EC 2.7.1.33
   H(+) + (R)-4'-phosphopantothenate + ADP <-> ATP + (R)-pantothenate  (intracellular)
   Genes: TRESU_RS05775 [Tresu_1135]
   KEGG R03018